Fatty acid synthesis in Mycobacterium abscessus M156 (part 2 of 2)
Subsystem of AGORA2 Mycobacterium abscessus M156, a genome-scale metabolic model of Mycobacterium abscessus M156, version 2.01. It holds 149 reactions and 93 genes.
Reactions are grouped by the subsystem they have in other AGORA2 strains.

reaction | equation | compartment | EC | gene rule | PMID
EAR40x: enoyl-[acyl-carrier-protein] reductase (NADH) (n-C4:0) | But-2-enoyl-[acyl-carrier protein] + H+ + NADH => Butyryl-ACP (n-C4:0ACP) + NAD+ | cytoplasm | 1.3.1.9 | Y1S_RS0109695 | -
3OAS60: 3-oxoacyl-[acyl-carrier-protein] synthase (n-C6:0) | Butyryl-ACP (n-C4:0ACP) + H+ + Malonyl-[acyl-carrier protein] => 3-Oxohexanoyl-[acyl-carrier protein] + acyl carrier protein + CO2 | cytoplasm | 2.3.1.41 | (Y1S_RS0113465 or Y1S_RS0120370 or Y1S_RS0113455 or Y1S_RS0112935) and (Y1S_RS0103120 or Y1S_RS0114105) | -
3OAR60: 3-oxoacyl-[acyl-carrier-protein] reductase (n-C6:0) | 3-Oxohexanoyl-[acyl-carrier protein] + H+ + NADPH <=> (R)-3-Hydroxyhexanoyl-[acyl-carrier protein] + NADP+ | cytoplasm | 1.1.1.100 | Y1S_RS0102715 or Y1S_RS0113475 or Y1S_RS0108460 or Y1S_RS0114820 or Y1S_RS0111470 or Y1S_RS0123920 or Y1S_RS0100445 or Y1S_RS0124010 or Y1S_RS0120910 or Y1S_RS0109690 or Y1S_RS0122020 or Y1S_RS0115445 or Y1S_RS0114415 or Y1S_RS0120905 | -
EAR40y: enoyl-[acyl-carrier-protein] reductase (NADPH) (n-C4:0) | But-2-enoyl-[acyl-carrier protein] + H+ + NADPH => Butyryl-ACP (n-C4:0ACP) + NADP+ | cytoplasm | 1.3.1.10 | Y1S_RS0117595 | -
EAR4M5: 4mtpent2eACP[c][e]:nad[c]P+ oxidoreductase (A-specific) | 4-methyl-trans-pent-2-enoyl-ACP + H+ + NADPH => 4-methyl-pentanoyl-ACP + NADP+ | cytoplasm | 1.3.1.10 | Y1S_RS0117595 | -
3OAS4M5: 4-methyl-pentanoyl-ACPmalonyl-[acyl-carrier-protein] C-acyltransferase (decarboxylating) | 4-methyl-pentanoyl-ACP + H+ + Malonyl-[acyl-carrier protein] => 6-methyl-3-oxo-heptanoyl-ACP + acyl carrier protein + CO2 | cytoplasm | 2.3.1.41 | (Y1S_RS0112935 or Y1S_RS0120370 or Y1S_RS0113455 or Y1S_RS0113465) and (Y1S_RS0114105 or Y1S_RS0103120) | -
3OAR6M7: 6-methyl-3-oxo-heptanoyl-ACPNADP+ oxidoreductase | 6-methyl-3-oxo-heptanoyl-ACP + H+ + NADPH <=> 6-methyl-3-hydroxy-heptanoyl-ACP + NADP+ | cytoplasm | 1.1.1.100 | Y1S_RS0122020 or Y1S_RS0120910 or Y1S_RS0109690 or Y1S_RS0124010 or Y1S_RS0120905 or Y1S_RS0114415 or Y1S_RS0115445 or Y1S_RS0114820 or Y1S_RS0111470 or Y1S_RS0108460 or Y1S_RS0113475 or Y1S_RS0102715 or Y1S_RS0100445 or Y1S_RS0123920 | -
EAR4M5x: 4-methyl-trans-pent-2-enoyl-ACPNAD+ oxidoreductase (A-specific) | 4-methyl-trans-pent-2-enoyl-ACP + H+ + NADH => 4-methyl-pentanoyl-ACP + NAD+ | cytoplasm | 1.3.1.9 | Y1S_RS0109695 | -
EAR60x: enoyl-[acyl-carrier-protein] reductase (NADH) (n-C6:0) | H+ + NADH + trans-Hex-2-enoyl-[acyl-carrier protein] => Hexanoyl-ACP (n-C6:0ACP) + NAD+ | cytoplasm | 1.3.1.9 | Y1S_RS0109695 | -
3OAS80: 3-oxoacyl-[acyl-carrier-protein] synthase (n-C8:0) | H+ + Hexanoyl-ACP (n-C6:0ACP) + Malonyl-[acyl-carrier protein] => 3-Oxooctanoyl-[acyl-carrier protein] + acyl carrier protein + CO2 | cytoplasm | 2.3.1.41 | (Y1S_RS0103120 or Y1S_RS0114105) and (Y1S_RS0112935 or Y1S_RS0120370 or Y1S_RS0113455 or Y1S_RS0113465) | -
3OAR80: 3-oxoacyl-[acyl-carrier-protein] reductase (n-C8:0) | 3-Oxooctanoyl-[acyl-carrier protein] + H+ + NADPH <=> (R)-3-Hydroxyoctanoyl-[acyl-carrier protein] + NADP+ | cytoplasm | 1.1.1.100 | Y1S_RS0115445 or Y1S_RS0114415 or Y1S_RS0120905 or Y1S_RS0124010 or Y1S_RS0109690 or Y1S_RS0120910 or Y1S_RS0122020 or Y1S_RS0123920 or Y1S_RS0100445 or Y1S_RS0102715 or Y1S_RS0113475 or Y1S_RS0108460 or Y1S_RS0111470 or Y1S_RS0114820 | -
EAR60y: enoyl-[acyl-carrier-protein] reductase (NADPH) (n-C6:0) | H+ + NADPH + trans-Hex-2-enoyl-[acyl-carrier protein] => Hexanoyl-ACP (n-C6:0ACP) + NADP+ | cytoplasm | 1.3.1.10 | Y1S_RS0117595 | -
EAR6M7: 6mthept2eACP[c][e]:nad[c]P+ oxidoreductase (A-specific) | 6-methyl-trans-hept-2-enoyl-ACP + H+ + NADPH => 6-methyl-heptanoyl-ACP + NADP+ | cytoplasm | 1.3.1.10 | Y1S_RS0117595 | -
3OAS6M7: 6-methyl-heptanoyl-ACPmalonyl-[acyl-carrier-protein] C-acyltransferase (decarboxylating) | 6-methyl-heptanoyl-ACP + H+ + Malonyl-[acyl-carrier protein] => 8-methyl-3-oxo-nonanoyl-ACP + acyl carrier protein + CO2 | cytoplasm | 2.3.1.41 | (Y1S_RS0112935 or Y1S_RS0113465 or Y1S_RS0113455 or Y1S_RS0120370) and (Y1S_RS0114105 or Y1S_RS0103120) | -
3OAR8M9: 8-methyl-3-oxo-nonanoyl-ACPNADP+ oxidoreductase | 8-methyl-3-oxo-nonanoyl-ACP + H+ + NADPH <=> 8-methyl-3-hydroxy-nonanoyl-ACP + NADP+ | cytoplasm | 1.1.1.100 | Y1S_RS0123920 or Y1S_RS0100445 or Y1S_RS0102715 or Y1S_RS0114820 or Y1S_RS0111470 or Y1S_RS0113475 or Y1S_RS0108460 or Y1S_RS0115445 or Y1S_RS0120905 or Y1S_RS0114415 or Y1S_RS0124010 or Y1S_RS0122020 or Y1S_RS0109690 or Y1S_RS0120910 | -
EAR6M7x: 6-methyl-trans-hept-2-enoyl-ACPNAD+ oxidoreductase (A-specific) | 6-methyl-trans-hept-2-enoyl-ACP + H+ + NADH => 6-methyl-heptanoyl-ACP + NAD+ | cytoplasm | 1.3.1.9 | Y1S_RS0109695 | -
EAR80x: enoyl-[acyl-carrier-protein] reductase (NADH) (n-C8:0) | H+ + NADH + trans-Oct-2-enoyl-[acyl-carrier protein] => NAD+ + Octanoyl-ACP (n-C8:0ACP) | cytoplasm | 1.3.1.9 | Y1S_RS0109695 | -
3OAS100: 3-oxoacyl-[acyl-carrier-protein] synthase (n-C10:0) | H+ + Malonyl-[acyl-carrier protein] + Octanoyl-ACP (n-C8:0ACP) => 3-Oxodecanoyl-[acyl-carrier protein] + acyl carrier protein + CO2 | cytoplasm | 2.3.1.41 | (Y1S_RS0112935 or Y1S_RS0120370 or Y1S_RS0113455 or Y1S_RS0113465) and (Y1S_RS0114105 or Y1S_RS0103120) | -
3OAR100: 3-oxoacyl-[acyl-carrier-protein] reductase (n-C10:0) | 3-Oxodecanoyl-[acyl-carrier protein] + H+ + NADPH <=> (R)-3-Hydroxydecanoyl-[acyl-carrier protein] + NADP+ | cytoplasm | 1.1.1.100 | Y1S_RS0123920 or Y1S_RS0100445 or Y1S_RS0102715 or Y1S_RS0114820 or Y1S_RS0111470 or Y1S_RS0113475 or Y1S_RS0108460 or Y1S_RS0115445 or Y1S_RS0120905 or Y1S_RS0114415 or Y1S_RS0124010 or Y1S_RS0122020 or Y1S_RS0109690 or Y1S_RS0120910 | -
EAR80y: enoyl-[acyl-carrier-protein] reductase (NADPH) (n-C8:0) | H+ + NADPH + trans-Oct-2-enoyl-[acyl-carrier protein] => NADP+ + Octanoyl-ACP (n-C8:0ACP) | cytoplasm | 1.3.1.10 | Y1S_RS0117595 | -
EAR8M9: 8mtnon2eACP[c][e]:nad[c]P+ oxidoreductase (A-specific) | 8-methyl-trans-non-2-enoyl-ACP + H+ + NADPH => 8-methyl-nonanoyl-ACP + NADP+ | cytoplasm | 1.3.1.10 | Y1S_RS0117595 | -
3OAS8M9: 8-methyl-nonanoyl-ACPmalonyl-[acyl-carrier-protein] C-acyltransferase (decarboxylating) | 8-methyl-nonanoyl-ACP + H+ + Malonyl-[acyl-carrier protein] => 10-methyl-3-oxo-undecanoyl-ACP + acyl carrier protein + CO2 | cytoplasm | 2.3.1.41 | (Y1S_RS0112935 or Y1S_RS0113465 or Y1S_RS0113455 or Y1S_RS0120370) and (Y1S_RS0114105 or Y1S_RS0103120) | -
3OAR10M11: 10-methyl-3-oxo-undecanoyl-ACPNADP+ oxidoreductase | 10-methyl-3-oxo-undecanoyl-ACP + H+ + NADPH <=> 10-methyl-3-hydroxy-undecanoyl-ACP + NADP+ | cytoplasm | 1.1.1.100 | Y1S_RS0120905 or Y1S_RS0114415 or Y1S_RS0115445 or Y1S_RS0122020 or Y1S_RS0109690 or Y1S_RS0120910 or Y1S_RS0124010 or Y1S_RS0100445 or Y1S_RS0123920 or Y1S_RS0114820 or Y1S_RS0111470 or Y1S_RS0113475 or Y1S_RS0108460 or Y1S_RS0102715 | -
EAR8M9x: 8-methyl-trans-non-2-enoyl-ACPNAD+ oxidoreductase (A-specific) | 8-methyl-trans-non-2-enoyl-ACP + H+ + NADH => 8-methyl-nonanoyl-ACP + NAD+ | cytoplasm | 1.3.1.9 | Y1S_RS0109695 | -
ECOAH12: 3-hydroxyacyl-CoA dehydratase (3-hydroxyisobutyryl-CoA) | 2-Methylprop-2-enoyl-CoA + H2O => (S)-3-Hydroxyisobutyryl-CoA | cytoplasm | 4.2.1.17 | Y1S_RS0102885 or Y1S_RS0115590 or Y1S_RS0101365 or Y1S_RS0112745 or Y1S_RS0117565 or Y1S_RS0104055 or Y1S_RS0105580 or Y1S_RS0117575 or Y1S_RS0115990 or Y1S_RS0122815 or Y1S_RS0120925 or Y1S_RS0118380 or Y1S_RS0100385 or Y1S_RS0109620 or Y1S_RS0120985 or Y1S_RS0108005 or Y1S_RS0115480 or Y1S_RS0120915 or Y1S_RS0122975 or Y1S_RS0120920 or Y1S_RS0105590 or Y1S_RS0124610 or Y1S_RS0113605 or Y1S_RS0112835 | -
ECOAH9: 2-Methylprop-2-enoyl-CoA (2-Methylbut-2-enoyl-CoA) | 2-methylcrotonoyl-CoA(4-) + H2O <=> (2S,3S)-3-hydroxy-2-methylbutanoyl-CoA(4-) | cytoplasm | 4.2.1.17 | Y1S_RS0113605 or Y1S_RS0112835 or Y1S_RS0124610 or Y1S_RS0120920 or Y1S_RS0105590 or Y1S_RS0122975 or Y1S_RS0120915 or Y1S_RS0115480 or Y1S_RS0108005 or Y1S_RS0109620 or Y1S_RS0120985 or Y1S_RS0100385 or Y1S_RS0118380 or Y1S_RS0122815 or Y1S_RS0120925 or Y1S_RS0117575 or Y1S_RS0105580 or Y1S_RS0115990 or Y1S_RS0117565 or Y1S_RS0104055 or Y1S_RS0112745 or Y1S_RS0101365 or Y1S_RS0115590 or Y1S_RS0117485 | -
HACD9: 3-hydroxyacyl-CoA dehydrogenase (2-Methylacetoacetyl-CoA) | (2S,3S)-3-hydroxy-2-methylbutanoyl-CoA(4-) + NAD+ <=> 2-methylacetoacetyl-CoA(4-) + H+ + NADH | cytoplasm | 1.1.1.35 | (Y1S_RS0123225 or Y1S_RS0117485 or Y1S_RS0104405) and Y1S_RS0117485 | -
FACOAL140i: Fatty-Acid- Coenzyme A Ligase (Tetradecanoate) | ATP + CoA + tetradecanoate (n-C14:0) => AMP + Diphosphate + Tetradecanoyl-CoA (n-C14:0CoA) | cytoplasm | 6.2.1.3 | Y1S_RS1000000127115 or Y1S_RS0121010 or Y1S_RS0119200 or Y1S_RS0120170 or Y1S_RS0122065 or Y1S_RS0103125 or Y1S_RS0120970 or Y1S_RS0102085 or Y1S_RS0119895 or Y1S_RS0106980 or Y1S_RS0113625 or Y1S_RS0104380 or Y1S_RS0122900 or Y1S_RS0104060 or Y1S_RS0115360 or Y1S_RS0101705 or Y1S_RS0100495 or Y1S_RS0108025 or Y1S_RS0100080 or Y1S_RS0113225 or Y1S_RS0110205 or Y1S_RS0106120 or Y1S_RS0113025 or Y1S_RS0104075 or Y1S_RS0101510 or Y1S_RS0113700 or Y1S_RS0119565 or Y1S_RS0114550 or Y1S_RS0112740 or Y1S_RS0114600 or Y1S_RS0120965 or Y1S_RS0100100 or Y1S_RS0112690 or Y1S_RS0102950 or Y1S_RS0114605 or Y1S_RS0119205 or Y1S_RS0117385 or Y1S_RS0117075 | -
FACOAL160i: C160 Fatty Acid Activation | ATP + CoA + Hexadecanoate (n-C16:0) => AMP + Palmitoyl-CoA (n-C16:0CoA) + Diphosphate | cytoplasm | 6.2.1.3 | Y1S_RS0103125 or Y1S_RS0120970 or Y1S_RS0122065 or Y1S_RS0120170 or Y1S_RS0119200 or Y1S_RS1000000127115 or Y1S_RS0121010 or Y1S_RS0122900 or Y1S_RS0104380 or Y1S_RS0113625 or Y1S_RS0119895 or Y1S_RS0106980 or Y1S_RS0102085 or Y1S_RS0100495 or Y1S_RS0101705 or Y1S_RS0115360 or Y1S_RS0104060 or Y1S_RS0104075 or Y1S_RS0113025 or Y1S_RS0106120 or Y1S_RS0113225 or Y1S_RS0110205 or Y1S_RS0108025 or Y1S_RS0100080 or Y1S_RS0112740 or Y1S_RS0114550 or Y1S_RS0119565 or Y1S_RS0113700 or Y1S_RS0101510 or Y1S_RS0120965 or Y1S_RS0114600 or Y1S_RS0117385 or Y1S_RS0119205 or Y1S_RS0114605 or Y1S_RS0102950 or Y1S_RS0112690 or Y1S_RS0100100 or Y1S_RS0117075 | -
FACOAL161: Fatty-Acid- Coenzyme A Ligase (Hexadecenoate) | ATP + CoA + Hexadecenoate (n-C16:1) <=> AMP + Hexadecenoyl-CoA (n-C16:1CoA) + Diphosphate | cytoplasm | - | Y1S_RS0102950 or Y1S_RS0112690 or Y1S_RS0100100 or Y1S_RS0117385 or Y1S_RS0119205 or Y1S_RS0114605 or Y1S_RS0117075 or Y1S_RS0114550 or Y1S_RS0119565 or Y1S_RS0113700 or Y1S_RS0101510 or Y1S_RS0112740 or Y1S_RS0114600 or Y1S_RS0120965 or Y1S_RS0100495 or Y1S_RS0101705 or Y1S_RS0115360 or Y1S_RS0104060 or Y1S_RS0110205 or Y1S_RS0113225 or Y1S_RS0100080 or Y1S_RS0108025 or Y1S_RS0104075 or Y1S_RS0113025 or Y1S_RS0106120 or Y1S_RS0119200 or Y1S_RS1000000127115 or Y1S_RS0121010 or Y1S_RS0103125 or Y1S_RS0120970 or Y1S_RS0120170 or Y1S_RS0122065 or Y1S_RS0106980 or Y1S_RS0119895 or Y1S_RS0102085 or Y1S_RS0122900 or Y1S_RS0104380 or Y1S_RS0113625 | -
FACOAL180i: C180 Fatty Acid Activation | ATP + CoA + octadecanoate (n-C18:0) => AMP + Diphosphate + Stearoyl-CoA (n-C18:0CoA) | cytoplasm | 6.2.1.3 | Y1S_RS0117075 or Y1S_RS0100100 or Y1S_RS0102950 or Y1S_RS0112690 or Y1S_RS0114605 or Y1S_RS0117385 or Y1S_RS0119205 or Y1S_RS0114600 or Y1S_RS0120965 or Y1S_RS0113700 or Y1S_RS0101510 or Y1S_RS0114550 or Y1S_RS0119565 or Y1S_RS0112740 or Y1S_RS0108025 or Y1S_RS0100080 or Y1S_RS0113225 or Y1S_RS0110205 or Y1S_RS0106120 or Y1S_RS0104075 or Y1S_RS0113025 or Y1S_RS0101705 or Y1S_RS0104060 or Y1S_RS0115360 or Y1S_RS0100495 or Y1S_RS0102085 or Y1S_RS0106980 or Y1S_RS0119895 or Y1S_RS0113625 or Y1S_RS0122900 or Y1S_RS0104380 or Y1S_RS1000000127115 or Y1S_RS0121010 or Y1S_RS0119200 or Y1S_RS0120170 or Y1S_RS0122065 or Y1S_RS0120970 or Y1S_RS0103125 | -
FACOAL181i: C181 Fatty Acid Activation | ATP + CoA + octadecenoate (n-C18:1) => AMP + Octadecenoyl-CoA (n-C18:1CoA) + Diphosphate | cytoplasm | 6.2.1.3 | Y1S_RS0120970 or Y1S_RS0103125 or Y1S_RS0122065 or Y1S_RS0120170 or Y1S_RS0119200 or Y1S_RS1000000127115 or Y1S_RS0121010 or Y1S_RS0104380 or Y1S_RS0122900 or Y1S_RS0113625 or Y1S_RS0119895 or Y1S_RS0106980 or Y1S_RS0102085 or Y1S_RS0100495 or Y1S_RS0104060 or Y1S_RS0115360 or Y1S_RS0101705 or Y1S_RS0113025 or Y1S_RS0104075 or Y1S_RS0106120 or Y1S_RS0113225 or Y1S_RS0110205 or Y1S_RS0108025 or Y1S_RS0100080 or Y1S_RS0112740 or Y1S_RS0119565 or Y1S_RS0114550 or Y1S_RS0101510 or Y1S_RS0113700 or Y1S_RS0120965 or Y1S_RS0114600 or Y1S_RS0119205 or Y1S_RS0117385 or Y1S_RS0114605 or Y1S_RS0112690 or Y1S_RS0102950 or Y1S_RS0100100 or Y1S_RS0117075 | -
FACOALAI15: fatty-acid--CoA ligase (ANTEISO15) | ATP + CoA + Fatty acid (Anteiso-C15:0) <=> fa4coa,Anteiso-C15:0 CoA Anteisopentadecanoyl-CoA + AMP + Diphosphate | cytoplasm | 6.2.1.3 | Y1S_RS0119200 or Y1S_RS0121010 or Y1S_RS1000000127115 or Y1S_RS0103125 or Y1S_RS0120970 or Y1S_RS0120170 or Y1S_RS0122065 or Y1S_RS0119895 or Y1S_RS0106980 or Y1S_RS0102085 or Y1S_RS0104380 or Y1S_RS0122900 or Y1S_RS0113625 or Y1S_RS0100495 or Y1S_RS0115360 or Y1S_RS0104060 or Y1S_RS0101705 or Y1S_RS0110205 or Y1S_RS0113225 or Y1S_RS0100080 or Y1S_RS0108025 or Y1S_RS0104075 or Y1S_RS0113025 or Y1S_RS0106120 or Y1S_RS0119565 or Y1S_RS0114550 or Y1S_RS0101510 or Y1S_RS0113700 or Y1S_RS0112740 or Y1S_RS0114600 or Y1S_RS0120965 or Y1S_RS0112690 or Y1S_RS0102950 or Y1S_RS0100100 or Y1S_RS0119205 or Y1S_RS0117385 or Y1S_RS0114605 or Y1S_RS0117075 | -
FACOALAI17: fatty-acid--CoA ligase (ANTEISO17) | ATP + CoA + Fatty acid (Anteiso-C17:0) <=> fa12coa,Anteiso-C17:0 CoA Anteisoheptadecanoyl-CoA + AMP + Diphosphate | cytoplasm | 6.2.1.3 | Y1S_RS0104380 or Y1S_RS0122900 or Y1S_RS0113625 or Y1S_RS0106980 or Y1S_RS0119895 or Y1S_RS0102085 or Y1S_RS0120970 or Y1S_RS0103125 or Y1S_RS0122065 or Y1S_RS0120170 or Y1S_RS0119200 or Y1S_RS1000000127115 or Y1S_RS0121010 or Y1S_RS0113025 or Y1S_RS0104075 or Y1S_RS0106120 or Y1S_RS0113225 or Y1S_RS0110205 or Y1S_RS0108025 or Y1S_RS0100080 or Y1S_RS0100495 or Y1S_RS0104060 or Y1S_RS0115360 or Y1S_RS0101705 or Y1S_RS0120965 or Y1S_RS0114600 or Y1S_RS0112740 or Y1S_RS0119565 or Y1S_RS0114550 or Y1S_RS0101510 or Y1S_RS0113700 or Y1S_RS0117075 or Y1S_RS0119205 or Y1S_RS0117385 or Y1S_RS0114605 or Y1S_RS0112690 or Y1S_RS0102950 or Y1S_RS0100100 | -
FACOALI14: fatty-acid--CoA ligase (ISO14) | ATP + CoA + Fatty acid (Iso-C14:0) <=> AMP + fa1coa,Iso-C14:0 CoA Isotetradecanoyl-CoA + Diphosphate | cytoplasm | 6.2.1.3 | Y1S_RS0114605 or Y1S_RS0117385 or Y1S_RS0119205 or Y1S_RS0100100 or Y1S_RS0102950 or Y1S_RS0112690 or Y1S_RS0117075 or Y1S_RS0112740 or Y1S_RS0113700 or Y1S_RS0101510 or Y1S_RS0114550 or Y1S_RS0119565 or Y1S_RS0120965 or Y1S_RS0114600 or Y1S_RS0101705 or Y1S_RS0104060 or Y1S_RS0115360 or Y1S_RS0100495 or Y1S_RS0106120 or Y1S_RS0104075 or Y1S_RS0113025 or Y1S_RS0100080 or Y1S_RS0108025 or Y1S_RS0110205 or Y1S_RS0113225 or Y1S_RS0120170 or Y1S_RS0122065 or Y1S_RS0103125 or Y1S_RS0120970 or Y1S_RS0121010 or Y1S_RS1000000127115 or Y1S_RS0119200 or Y1S_RS0113625 or Y1S_RS0122900 or Y1S_RS0104380 or Y1S_RS0102085 or Y1S_RS0106980 or Y1S_RS0119895 | -
FACOALI15: fatty-acid--CoA ligase (ISO15) | ATP + CoA + Fatty acid (Iso-C15:0) <=> AMP + fa3coa,Iso-C15:0 CoA Isopentadecanoyl-CoA + Diphosphate | cytoplasm | 6.2.1.3 | Y1S_RS0112740 or Y1S_RS0101510 or Y1S_RS0113700 or Y1S_RS0119565 or Y1S_RS0114550 or Y1S_RS0120965 or Y1S_RS0114600 or Y1S_RS0114605 or Y1S_RS0119205 or Y1S_RS0117385 or Y1S_RS0100100 or Y1S_RS0112690 or Y1S_RS0102950 or Y1S_RS0117075 or Y1S_RS0122065 or Y1S_RS0120170 or Y1S_RS0120970 or Y1S_RS0103125 or Y1S_RS1000000127115 or Y1S_RS0121010 or Y1S_RS0119200 or Y1S_RS0113625 or Y1S_RS0104380 or Y1S_RS0122900 or Y1S_RS0102085 or Y1S_RS0119895 or Y1S_RS0106980 or Y1S_RS0115360 or Y1S_RS0104060 or Y1S_RS0101705 or Y1S_RS0100495 or Y1S_RS0106120 or Y1S_RS0104075 or Y1S_RS0113025 or Y1S_RS0108025 or Y1S_RS0100080 or Y1S_RS0110205 or Y1S_RS0113225 | -
FACOALI16: fatty-acid--CoA ligase (ISO16) | ATP + CoA + Fatty acid (iso-C16:0) <=> AMP + fa6coa,Iso-C16:0 CoA Isohexadecanoyl-CoA + Diphosphate | cytoplasm | 6.2.1.3 | Y1S_RS0114605 or Y1S_RS0117385 or Y1S_RS0119205 or Y1S_RS0100100 or Y1S_RS0102950 or Y1S_RS0112690 or Y1S_RS0117075 or Y1S_RS0112740 or Y1S_RS0113700 or Y1S_RS0101510 or Y1S_RS0114550 or Y1S_RS0119565 or Y1S_RS0120965 or Y1S_RS0114600 or Y1S_RS0101705 or Y1S_RS0104060 or Y1S_RS0115360 or Y1S_RS0100495 or Y1S_RS0106120 or Y1S_RS0113025 or Y1S_RS0104075 or Y1S_RS0108025 or Y1S_RS0100080 or Y1S_RS0110205 or Y1S_RS0113225 or Y1S_RS0122065 or Y1S_RS0120170 or Y1S_RS0120970 or Y1S_RS0103125 or Y1S_RS1000000127115 or Y1S_RS0121010 or Y1S_RS0119200 or Y1S_RS0113625 or Y1S_RS0122900 or Y1S_RS0104380 or Y1S_RS0102085 or Y1S_RS0106980 or Y1S_RS0119895 | -
FACOALI17: fatty-acid--CoA ligase (ISO17) | ATP + CoA + Fatty acid (Iso-C17:0) <=> AMP + fa11coa, Iso-C17:0 CoA Isoheptadecanoyl-CoA + Diphosphate | cytoplasm | 6.2.1.3 | Y1S_RS0120965 or Y1S_RS0114600 or Y1S_RS0112740 or Y1S_RS0101510 or Y1S_RS0113700 or Y1S_RS0119565 or Y1S_RS0114550 or Y1S_RS0117075 or Y1S_RS0114605 or Y1S_RS0119205 or Y1S_RS0117385 or Y1S_RS0100100 or Y1S_RS0112690 or Y1S_RS0102950 or Y1S_RS0113625 or Y1S_RS0104380 or Y1S_RS0122900 or Y1S_RS0102085 or Y1S_RS0119895 or Y1S_RS0106980 or Y1S_RS0122065 or Y1S_RS0120170 or Y1S_RS0103125 or Y1S_RS0120970 or Y1S_RS1000000127115 or Y1S_RS0121010 or Y1S_RS0119200 or Y1S_RS0106120 or Y1S_RS0104075 or Y1S_RS0113025 or Y1S_RS0108025 or Y1S_RS0100080 or Y1S_RS0110205 or Y1S_RS0113225 or Y1S_RS0115360 or Y1S_RS0104060 or Y1S_RS0101705 or Y1S_RS0100495 | -
HACD1: 3-hydroxyacyl-CoA dehydrogenase (acetoacetyl-CoA) | Acetoacetyl-CoA + H+ + NADH <=> (S)-3-hydroxybutanoyl-CoA(4-) + NAD+ | cytoplasm | 1.1.1.35 | (Y1S_RS0123225 or Y1S_RS0117485 or Y1S_RS0104405) and Y1S_RS0117485 | -
ECOAH1: 3-hydroxyacyl-CoA dehydratase (3-hydroxybutanoyl-CoA) | (S)-3-hydroxybutanoyl-CoA(4-) <=> crotonoyl-CoA(4-) + H2O | cytoplasm | 4.2.1.17 | Y1S_RS0112835 or Y1S_RS0113605 or Y1S_RS0124610 or Y1S_RS0105590 or Y1S_RS0120920 or Y1S_RS0122975 or Y1S_RS0120915 or Y1S_RS0115480 or Y1S_RS0108005 or Y1S_RS0120985 or Y1S_RS0109620 or Y1S_RS0100385 or Y1S_RS0122815 or Y1S_RS0120925 or Y1S_RS0118380 or Y1S_RS0105580 or Y1S_RS0117575 or Y1S_RS0115990 or Y1S_RS0104055 or Y1S_RS0117565 or Y1S_RS0112745 or Y1S_RS0101365 or Y1S_RS0115590 | -
HACD2: 3-hydroxyacyl-CoA dehydrogenase (3-oxohexanoyl-CoA) | 3-Oxohexanoyl-CoA + H+ + NADH <=> (S)-3-Hydroxyhexanoyl-CoA + NAD+ | cytoplasm | 1.1.1.35 | Y1S_RS0117485 and (Y1S_RS0123225 or Y1S_RS0104405 or Y1S_RS0117485) | -
HACD3: 3-hydroxyacyl-CoA dehydrogenase (3-oxooctanoyl-CoA) | 3-Oxooctanoyl-CoA + H+ + NADH <=> (S)-3-Hydroxyoctanoyl-CoA + NAD+ | cytoplasm | 1.1.1.35 | (Y1S_RS0123225 or Y1S_RS0104405 or Y1S_RS0117485) and Y1S_RS0117485 | -
ECOAH3: 3-hydroxyacyl-CoA dehydratase (3-hydroxyoctanoyl-CoA) | (S)-3-Hydroxyoctanoyl-CoA <=> H2O + trans-Oct-2-enoyl-CoA | cytoplasm | 4.2.1.17 | Y1S_RS0117565 or Y1S_RS0104055 or Y1S_RS0101365 or Y1S_RS0112745 or Y1S_RS0115590 or Y1S_RS0109620 or Y1S_RS0120985 or Y1S_RS0108005 or Y1S_RS0122815 or Y1S_RS0118380 or Y1S_RS0120925 or Y1S_RS0100385 or Y1S_RS0115990 or Y1S_RS0117575 or Y1S_RS0105580 or Y1S_RS0122975 or Y1S_RS0115480 or Y1S_RS0120915 or Y1S_RS0113605 or Y1S_RS0112835 or Y1S_RS0105590 or Y1S_RS0120920 or Y1S_RS0124610 | -
ACOAD3rev: acyl-CoA dehydrogenase (octanoyl-CoA), reversed | H+ + NADH + trans-Oct-2-enoyl-CoA => NAD+ + Octanoyl-CoA (n-C8:0CoA) | cytoplasm | 1.3.8.7, 1.3.8.8 | Y1S_RS0102105 or Y1S_RS0116715 or Y1S_RS0104080 or Y1S_RS0119555 or Y1S_RS0121060 or Y1S_RS0100060 | -
HACD4: 3-hydroxyacyl-CoA dehydrogenase (3-oxodecanoyl-CoA) | 3-Oxodecanoyl-CoA + H+ + NADH <=> (S)-3-Hydroxydecanoyl-CoA + NAD+ | cytoplasm | 1.1.1.35 | (Y1S_RS0117485 or Y1S_RS0104405 or Y1S_RS0123225) and Y1S_RS0117485 | -
ECOAH4: 3-hydroxyacyl-CoA dehydratase (3-hydroxydecanoyl-CoA) | (S)-3-Hydroxydecanoyl-CoA <=> trans-Dec-2-enoyl-CoA + H2O | cytoplasm | 4.2.1.17 | Y1S_RS0122975 or Y1S_RS0120915 or Y1S_RS0115480 or Y1S_RS0124610 or Y1S_RS0105590 or Y1S_RS0120920 or Y1S_RS0112835 or Y1S_RS0113605 or Y1S_RS0112745 or Y1S_RS0101365 or Y1S_RS0104055 or Y1S_RS0117565 or Y1S_RS0115590 or Y1S_RS0100385 or Y1S_RS0120925 or Y1S_RS0122815 or Y1S_RS0118380 or Y1S_RS0108005 or Y1S_RS0109620 or Y1S_RS0120985 or Y1S_RS0115990 or Y1S_RS0117575 or Y1S_RS0105580 | -
ACOAD4rev: acyl-CoA dehydrogenase (decanoyl-CoA), reversed | trans-Dec-2-enoyl-CoA + H+ + NADH => Decanoyl-CoA (n-C10:0CoA) + NAD+ | cytoplasm | 1.3.8.7, 1.3.8.8 | Y1S_RS0102105 or Y1S_RS0104080 or Y1S_RS0119555 or Y1S_RS0116715 or Y1S_RS0100060 or Y1S_RS0121060 | -
HACD5: 3-hydroxyacyl-CoA dehydrogenase (3-oxododecanoyl-CoA) | 3-Oxododecanoyl-CoA + H+ + NADH <=> (S)-3-Hydroxydodecanoyl-CoA + NAD+ | cytoplasm | 1.1.1.35 | Y1S_RS0117485 and (Y1S_RS0123225 or Y1S_RS0104405 or Y1S_RS0117485) | -
ECOAH5: 3-hydroxyacyl-CoA dehydratase (3-hydroxydodecanoyl-CoA) | (S)-3-Hydroxydodecanoyl-CoA <=> trans-Dodec-2-enoyl-CoA + H2O | cytoplasm | 4.2.1.17 | Y1S_RS0105590 or Y1S_RS0120920 or Y1S_RS0124610 or Y1S_RS0112835 or Y1S_RS0113605 or Y1S_RS0122975 or Y1S_RS0115480 or Y1S_RS0120915 or Y1S_RS0122815 or Y1S_RS0120925 or Y1S_RS0118380 or Y1S_RS0100385 or Y1S_RS0109620 or Y1S_RS0120985 or Y1S_RS0108005 or Y1S_RS0117575 or Y1S_RS0105580 or Y1S_RS0115990 or Y1S_RS0101365 or Y1S_RS0112745 or Y1S_RS0117565 or Y1S_RS0104055 or Y1S_RS0115590 | -
ACOAD5rev: acyl-CoA dehydrogenase (dodecanoyl-CoA), reversed | trans-Dodec-2-enoyl-CoA + H+ + NADH => Dodecanoyl-CoA (n-C12:0CoA) + NAD+ | cytoplasm | 1.3.8.7, 1.3.8.8 | Y1S_RS0104080 or Y1S_RS0119555 or Y1S_RS0116715 or Y1S_RS0102105 or Y1S_RS0100060 or Y1S_RS0121060 | -
HACD6: 3-hydroxyacyl-CoA dehydrogenase (3-oxotetradecanoyl-CoA) | 3-Oxotetradecanoyl-CoA + H+ + NADH <=> (S)-3-Hydroxytetradecanoyl-CoA + NAD+ | cytoplasm | 1.1.1.35 | (Y1S_RS0123225 or Y1S_RS0104405 or Y1S_RS0117485) and Y1S_RS0117485 | -
ECOAH6: 3-hydroxyacyl-CoA dehydratase (3-hydroxytetradecanoyl-CoA) | (S)-3-Hydroxytetradecanoyl-CoA <=> H2O + trans-Tetradec-2-enoyl-CoA | cytoplasm | 4.2.1.17 | Y1S_RS0122975 or Y1S_RS0115480 or Y1S_RS0120915 or Y1S_RS0120920 or Y1S_RS0105590 or Y1S_RS0124610 or Y1S_RS0112835 or Y1S_RS0113605 or Y1S_RS0101365 or Y1S_RS0112745 or Y1S_RS0104055 or Y1S_RS0117565 or Y1S_RS0115590 or Y1S_RS0118380 or Y1S_RS0122815 or Y1S_RS0120925 or Y1S_RS0100385 or Y1S_RS0120985 or Y1S_RS0109620 or Y1S_RS0108005 or Y1S_RS0117575 or Y1S_RS0115990 or Y1S_RS0105580 | -
ACOAD6rev: acyl-CoA dehydrogenase (tetradecanoyl-CoA), reversed | H+ + NADH + trans-Tetradec-2-enoyl-CoA => NAD+ + Tetradecanoyl-CoA (n-C14:0CoA) | cytoplasm | 1.3.8.7, 1.3.8.8 | Y1S_RS0102105 or Y1S_RS0119555 or Y1S_RS0104080 or Y1S_RS0116715 or Y1S_RS0100060 or Y1S_RS0121060 | -
HACD7: 3-hydroxyacyl-CoA dehydrogenase (3-oxohexadecanoyl-CoA) | 3-oxopalmitoyl-CoA(4-) + H+ + NADH <=> (S)-3-Hydroxyhexadecanoyl-CoA + NAD+ | cytoplasm | 1.1.1.35 | (Y1S_RS0104405 or Y1S_RS0117485 or Y1S_RS0123225) and Y1S_RS0117485 | -
ECOAH7: 3-hydroxyacyl-CoA dehydratase (3-hydroxyhexadecanoyl-CoA) | (S)-3-Hydroxyhexadecanoyl-CoA <=> H2O + trans-Hexadec-2-enoyl-CoA | cytoplasm | 4.2.1.17 | Y1S_RS0115480 or Y1S_RS0120915 or Y1S_RS0122975 or Y1S_RS0112835 or Y1S_RS0113605 or Y1S_RS0120920 or Y1S_RS0105590 or Y1S_RS0124610 or Y1S_RS0115590 or Y1S_RS0117565 or Y1S_RS0104055 or Y1S_RS0101365 or Y1S_RS0112745 or Y1S_RS0115990 or Y1S_RS0117575 or Y1S_RS0105580 or Y1S_RS0109620 or Y1S_RS0120985 or Y1S_RS0108005 or Y1S_RS0122815 or Y1S_RS0120925 or Y1S_RS0118380 or Y1S_RS0100385 | -
ACOAD7i: acyl-CoA dehydrogenase (hexadecanoyl-CoA), irreversible | H+ + trans-Hexadec-2-enoyl-CoA + NADH => NAD+ + Palmitoyl-CoA (n-C16:0CoA) | cytoplasm | 1.3.8.7, 1.3.8.8 | Y1S_RS0121060 or Y1S_RS0100060 or Y1S_RS0102105 or Y1S_RS0116715 or Y1S_RS0119555 or Y1S_RS0104080 | -
HADPCOADH3: 3-hydroxyadipyl-CoA dehydrogenase (NADH) | (3S)-3-Hydroxyadipyl-CoA + NAD+ => H+ + NADH + 3-Oxoadipyl-CoA | cytoplasm | 1.1.1.35 | (Y1S_RS0104405 or Y1S_RS0117485 or Y1S_RS0123225) and Y1S_RS0117485 | -
KAS14: beta-ketoacyl-ACP synthase | Acetyl-ACP + H+ + Malonyl-[acyl-carrier protein] => acyl carrier protein + Acetoacetyl-ACP + CO2 | cytoplasm | 2.3.1.41 | (Y1S_RS0103120 or Y1S_RS0114105) and (Y1S_RS0112935 or Y1S_RS0113465 or Y1S_RS0113455 or Y1S_RS0120370) | -
3OAR40: 3-oxoacyl-[acyl-carrier-protein] reductase (n-C4:0) | Acetoacetyl-ACP + H+ + NADPH <=> (3R)-3-Hydroxyacyl-[acyl-carrier protein] + NADP+ | cytoplasm | 1.1.1.100 | Y1S_RS0100445 or Y1S_RS0123920 or Y1S_RS0113475 or Y1S_RS0108460 or Y1S_RS0111470 or Y1S_RS0114820 or Y1S_RS0102715 or Y1S_RS0120905 or Y1S_RS0114415 or Y1S_RS0115445 or Y1S_RS0120910 or Y1S_RS0109690 or Y1S_RS0122020 or Y1S_RS0124010 | -